One subsystem of iRC1080_updated (Total-RD/BioModTool), a genome-scale metabolic model of an organism or community that the file does not name: 33 reactions and 37 genes.

1. alanine aminotransferase
   2-Oxoglutarate + L-Alanine ⇌ L-Glutamate + Pyruvate  (cytosol)
   Genes: CRv4_Au5.s10.g680.t1 or CRv4_Au5.s6.g13094.t1

2. Sedoheptulose 1,7-bisphosphate D-glyceraldehyde-3-phosphate-lyase, EC 4.1.2, 4.1.2.13
   Dihydroxyacetone phosphate + D-Erythrose 4-phosphate → Sedoheptulose 1,7-bisphosphate  (chloroplast)
   Genes: CRv4_Au5.s1.g1108.t1 or CRv4_Au5.s2.g8669.t1

3. sedoheptulose-bisphosphatase, EC 3.1.3.11, 3.1.3.37
   H2O + Sedoheptulose 1,7-bisphosphate → Phosphate + Sedoheptulose 7-phosphate  (chloroplast)
   Genes: CRv4_Au5.s3.g10858.t1

4. transketolase 1, EC 2.2.1.1
   alpha-D-Ribose 5-phosphate + D-Xylulose 5-phosphate ⇌ D-glyceraldehyde 3-phosphate + Sedoheptulose 7-phosphate  (chloroplast)
   Genes: CRv4_Au5.s2.g8409.t1

5. triosephosphate isomerase, EC 5.3.1.1
   Dihydroxyacetone phosphate ⇌ D-glyceraldehyde 3-phosphate  (chloroplast)
   Genes: CRv4_Au5.s1.g1557.t1

6. transketolase 2, EC 2.2.1.1
   D-Erythrose 4-phosphate + D-Xylulose 5-phosphate ⇌ beta-D-Fructose 6-phosphate + D-glyceraldehyde 3-phosphate  (chloroplast)
   Genes: CRv4_Au5.s2.g8409.t1

7. glyceraldehyde-3-phosphate dehydrogenase (NADP+) (phosphorylating)
   3-Phospho-D-glyceroyl phosphate + H+ + NADPH → D-glyceraldehyde 3-phosphate + NADP+ + Phosphate  (chloroplast)
   Genes: CRv4_Au5.s1.g1191.t1

8. carbonate dehydratase (HCO3 equilibration reaction), irreversible, chloroplast, EC 4.2.1.1
   H+ + Bicarbonate → CO2 + H2O  (chloroplast)
   Genes: CRv4_Au5.s9.g15785.t1

9. carbonic anhydrase, EC 4.2.1.1
   H+ + Bicarbonate ⇌ CO2 + H2O  (cytosol)
   Genes: CRv4_Au5.s13.g5206.t2 or CRv4_Au5.s4.g11737.t1 or CRv4_Au5.s4.g11738.t1

10. carbonate dehydratase (HCO3 equilibration reaction), irreversible, mitochondrial, EC 4.2.1.1
   H+ + Bicarbonate ⇌ CO2 + H2O  (mitochondria)
   Genes: CRv4_Au5.s9.g15788.t1

11. malate dehydrogenase (NADP+)
   H+ + NADPH + Oxaloacetate → L-Malate + NADP+  (chloroplast)
   Genes: CRv4_Au5.s9.g15688.t1

12. malate dehydrogenase (oxaloacetate decarboxylating) (NADP+)
   L-Malate + NADP+ ⇌ CO2 + NADPH + Pyruvate  (chloroplast)
   Genes: CRv4_Au5.s14.g5651.t1 or CRv4_Au5.s14.g5652.t1 or CRv4_Au5.s6.g12423.t1

13. pyruvate phosphate dikinase, EC 2.7.9.1
   ATP + Phosphate + Pyruvate → AMP + 2 H+ + Phosphoenolpyruvate + Diphosphate  (chloroplast)
   Genes: CRv4_Au5.s10.g148.t1

14. malate dehydrogenase, chloroplast, EC 1.1.1.299, 1.1.1.37
   H+ + NADH + Oxaloacetate ⇌ L-Malate + NAD+  (chloroplast)
   Genes: CRv4_Au5.s3.g11041.t1 or CRv4_Au5.s9.g15688.t1

15. aspartate aminotransferase, mitochondrial
   2-Oxoglutarate + L-Aspartate ⇌ L-Glutamate + Oxaloacetate  (mitochondria)
   Genes: CRv4_Au5.s2.g8757.t1 or CRv4_Au5.s2.g9246.t1 or CRv4_Au5.s6.g12556.t1

16. malate dehydrogenase, mitochondrial, EC 1.1.1.299, 1.1.1.37
   H+ + NADH + Oxaloacetate ⇌ L-Malate + NAD+  (mitochondria)
   Genes: CRv4_Au5.s2.g9718.t1

17. malate dehydrogenase (decarboxylating)
   L-Malate + NAD+ → CO2 + NADH + Pyruvate  (mitochondria)
   Genes: CRv4_Au5.s6.g12772.t1

18. phosphoenolpyruvate carboxykinase, mitochondria, EC 4.1.1.49
   ATP + Oxaloacetate → ADP + CO2 + Phosphoenolpyruvate  (mitochondria)
   Genes: CRv4_Au5.s2.g9626.t1 or CRv4_Au5.s2.g9626.t1

19. pyruvate kinase, mitochondrial, EC 2.7.1.40
   ADP + H+ + Phosphoenolpyruvate → ATP + Pyruvate  (mitochondria)
   Genes: CRv4_Au5.s12.g3734.t1 or CRv4_Au5.s2.g9759.t1

20. phosphoglycerate kinase, flagellar, EC 2.7.2.3
   3-Phospho-D-glyceroyl phosphate + ADP ⇌ 3-Phospho-D-glycerate + ATP  (flagellum)

21. phosphoglycerate kinase, chloroplast, EC 2.7.2.3
   3-Phospho-D-glyceroyl phosphate + ADP ⇌ 3-Phospho-D-glycerate + ATP  (chloroplast)
   Genes: CRv4_Au5.s22.g9800.t1

22. phosphoglycerate kinase, EC 2.7.2.3
   3-Phospho-D-glycerate + ATP ⇌ 3-Phospho-D-glyceroyl phosphate + ADP  (cytosol)

23. phosphoglycerate kinase, mitochondrial, EC 2.7.2.3
   3-Phospho-D-glyceroyl phosphate + ADP ⇌ 3-Phospho-D-glycerate + ATP  (mitochondria)

24. pyruvate kinase, flagellar, EC 2.7.1.40
   ADP + H+ + Phosphoenolpyruvate → ATP + Pyruvate  (flagellum)
   Genes: CRv4_Au5.s12.g3734.t1 or CRv4_Au5.s2.g9759.t1

25. ribose-5-phosphate isomerase, EC 5.3.1.6
   alpha-D-Ribose 5-phosphate ⇌ D-Ribulose 5-phosphate  (chloroplast)
   Genes: CRv4_Au5.s3.g10896.t1

26. phosphoribulokinase, EC 2.7.1.19
   ATP + D-Ribulose 5-phosphate → ADP + H+ + D-Ribulose 1,5-bisphosphate  (chloroplast)
   Genes: CRv4_Au5.s12.g4160.t1

27. ribulose-bisphosphate carboxylase, EC 4.1.1.39
   CO2 + H2O + D-Ribulose 1,5-bisphosphate → 2 3-Phospho-D-glycerate + 2 H+  (chloroplast)
   Genes: (CRv4_Au5.s2.g9202.t1 and CRv4_Au5.s2.g9203.t1) or (CRv4_Au5.s2.g9202.t1 and CRv4_Au5.s2.g9203.t1)

28. D-Ribulose-5-Phosphate 3-Epimerase, EC 5.1.3.1
   D-Ribulose 5-phosphate ⇌ D-Xylulose 5-phosphate  (chloroplast)
   Genes: CRv4_Au5.s12.g3309.t1

29. malate dehydrogenase, flagellar, EC 1.1.1.299, 1.1.1.37
   H+ + NADH + Oxaloacetate ⇌ L-Malate + NAD+  (flagellum)
   Genes: CRv4_Au5.s12.g2758.t1

30. malate dehydrogenase (NAD)
   H+ + NADH + Oxaloacetate ⇌ L-Malate + NAD+  (glyoxysome)
   Genes: CRv4_Au5.s10.g117.t1

31. phosphoenolpyruvate carboxylase, EC 4.1.1.31
   CO2 + H2O + Phosphoenolpyruvate → H+ + Oxaloacetate + Phosphate  (cytosol)
   Genes: CRv4_Au5.s16.g6527.t1 or CRv4_Au5.s3.g10589.t1

32. phosphoenolpyruvate carboxykinase, EC 4.1.1.49
   ATP + Oxaloacetate → ADP + CO2 + Phosphoenolpyruvate  (cytosol)
   Genes: CRv4_Au5.s2.g9626.t1 or CRv4_Au5.s2.g9626.t1

33. pyruvate kinase, EC 2.7.1.40
   ADP + H+ + Phosphoenolpyruvate → ATP + Pyruvate  (cytosol)
   Genes: CRv4_Au5.s12.g3734.t1 or CRv4_Au5.s2.g9759.t1

Subsystem: Carbon fixation